A KEGG organism pathway
Organism: Pandoraea pnomenusa DSM 16536 (Prokaryotes > Bacteria > Betaproteobacteria > Pandoraea)
The steps and any description are KEGG's general ones. This genome's genes are matched to them by orthology.

Reaction sequence 1:
(1) ADP => dADP. dADP + Thioredoxin disulfide + H2O <=> Thioredoxin + ADP (R02017, EC 1.17.4.1). Catalysed by ribonucleoside-diphosphate reductase alpha chain: LV28_02085, LV28_11250; ribonucleoside-diphosphate reductase beta chain: LV28_11240.
(2) dADP <=> dATP. ATP + dADP <=> ADP + dATP (R01137, EC 2.7.4.6). Catalysed by nucleoside-diphosphate kinase: LV28_24305.
(3) New starting compound: GDP => dGDP. dGDP + Thioredoxin disulfide + H2O <=> GDP + Thioredoxin (R02019, EC 1.17.4.1). Catalysed by ribonucleoside-diphosphate reductase alpha chain: LV28_02085, LV28_11250; ribonucleoside-diphosphate reductase beta chain: LV28_11240.
(4) dGDP <=> dGTP. ATP + dGDP <=> ADP + dGTP (R01857, EC 2.7.4.6). Catalysed by nucleoside-diphosphate kinase: LV28_24305.
(5) New starting compound: CDP => dCDP. dCDP + Thioredoxin disulfide + H2O <=> Thioredoxin + CDP (R02024, EC 1.17.4.1). Catalysed by ribonucleoside-diphosphate reductase alpha chain: LV28_02085, LV28_11250; ribonucleoside-diphosphate reductase beta chain: LV28_11240.
(6) dCDP <=> dCTP. ATP + dCDP <=> ADP + dCTP (R02326, EC 2.7.4.6). Catalysed by nucleoside-diphosphate kinase: LV28_24305.
(7) New starting compound: UDP <=> dUDP. dUDP + Thioredoxin disulfide + H2O <=> Thioredoxin + UDP (R02018, EC 1.17.4.1). Catalysed by ribonucleoside-diphosphate reductase alpha chain: LV28_02085, LV28_11250; ribonucleoside-diphosphate reductase beta chain: LV28_11240.
(8) dUDP <=> dUTP. ATP + dUDP <=> ADP + dUTP (R02331, EC 2.7.4.6). Catalysed by nucleoside-diphosphate kinase: LV28_24305.

Reaction sequence 2:
(1) UDP <=> dUDP. Reaction R02018 (LV28_02085, LV28_11250, LV28_11240), as in step 7 of reaction sequence 1.
(2) dUDP <=> dUTP. Reaction R02331 (LV28_24305), as in step 8 of reaction sequence 1.
(3) dUTP => dUMP. dUTP + H2O <=> dUMP + Diphosphate (R02100, EC 3.6.1.23). Catalysed by dUTP diphosphatase: LV28_08920.
(4) dUMP => dTMP. dUMP + 5,10-Methylenetetrahydrofolate <=> Dihydrofolate + dTMP (R02101, EC 2.1.1.45). Catalysed by thymidylate synthase: LV28_23070.
(5) dTMP => dTDP. ATP + dTMP <=> ADP + dTDP (R02094, EC 2.7.4.9). Catalysed by dTMP kinase: tmk (LV28_03345).
(6) dTDP <=> dTTP. ATP + dTDP <=> ADP + dTTP (R02093, EC 2.7.4.6). Catalysed by nucleoside-diphosphate kinase: LV28_24305.

Reaction sequence 3:
(1) IMP => Xanthosine 5'-phosphate. IMP + NAD+ + H2O <=> Xanthosine 5'-phosphate + NADH + H+ (R01130, EC 1.1.1.205). Catalysed by IMP dehydrogenase: LV28_01095.
(2) Xanthosine 5'-phosphate => GMP. ATP + Xanthosine 5'-phosphate + Ammonia <=> AMP + Diphosphate + GMP (R01230, EC 6.3.5.2). Catalysed by GMP synthase (glutamine-hydrolysing): guaA (LV28_01105). Alternatively: ATP + Xanthosine 5'-phosphate + L-Glutamine + H2O <=> AMP + Diphosphate + GMP + L-Glutamate (R01231, EC 6.3.5.2). Catalysed by GMP synthase (glutamine-hydrolysing): guaA.
(3) GMP <=> GDP. ATP + GMP <=> ADP + GDP (R00332, EC 2.7.4.8). Catalysed by guanylate kinase: LV28_04835.
(4) GDP <=> GTP. ATP + GDP <=> ADP + GTP (R00330, EC 2.7.4.6). Catalysed by nucleoside-diphosphate kinase: LV28_24305.

Reaction sequence 4:
(1) UMP <=> UDP. ATP + UMP <=> ADP + UDP (R00158, EC 2.7.4.22). Catalysed by uridylate kinase: LV28_00985.
(2) UDP <=> UTP. ATP + UDP <=> ADP + UTP (R00156, EC 2.7.4.6). Catalysed by nucleoside-diphosphate kinase: LV28_24305.
(3) UTP => CTP. ATP + UTP + Ammonia <=> ADP + Orthophosphate + CTP (R00571, EC 6.3.4.2). Catalysed by CTP synthase: pyrG (LV28_23515). Alternatively: ATP + UTP + L-Glutamine + H2O <=> ADP + Orthophosphate + CTP + L-Glutamate (R00573, EC 6.3.4.2). Catalysed by CTP synthase: pyrG.
(4) CTP <=> CDP. ATP + CDP <=> ADP + CTP (R00570, EC 2.7.4.6). Catalysed by nucleoside-diphosphate kinase: LV28_24305.

Reaction sequence 5 (genes listed for only part of it):
(1) AMP => IMP. Reaction R00181. No gene is listed for this step.
(2) IMP => Inosine. IMP + H2O <=> Inosine + Orthophosphate (R01126, EC 3.1.3.5). Catalysed by 5'-nucleotidase: LV28_18230; 5'/3'-nucleotidase: LV28_24270.
(3) From the substrate of step 1: AMP => Adenosine. AMP + H2O <=> Adenosine + Orthophosphate (R00183, EC 3.1.3.5). Catalysed by 5'-nucleotidase: LV28_18230; 5'/3'-nucleotidase: LV28_24270.
(4) Adenosine => Inosine. Adenosine + H2O <=> Inosine + Ammonia (R01560, EC 3.5.4.4). Catalysed by purine-nucleoside/S-methyl-5'-thioadenosine phosphorylase / adenosine deaminase: LV28_03895.
(5) Inosine <=> Hypoxanthine. Inosine + Orthophosphate <=> Hypoxanthine + alpha-D-Ribose 1-phosphate (R01863, EC 2.4.2.1). Catalysed by purine-nucleoside/S-methyl-5'-thioadenosine phosphorylase / adenosine deaminase: LV28_03895; purine/pyrimidine-nucleoside phosphorylase: LV28_09085.
(6) Hypoxanthine => Xanthine. Hypoxanthine + NAD+ + H2O <=> Xanthine + NADH + H+ (R01768, EC 1.17.1.4). Catalysed by xanthine dehydrogenase small subunit: LV28_06540; xanthine dehydrogenase large subunit: LV28_06545.
(7) Xanthine => Urate. Xanthine + NAD+ + H2O <=> Urate + NADH + H+ (R02103, EC 1.17.1.4). Catalysed by xanthine dehydrogenase small subunit: LV28_06540; xanthine dehydrogenase large subunit: LV28_06545.

Reaction sequence 6:
(1) IMP => N6-(1,2-Dicarboxyethyl)-AMP. GTP + IMP + L-Aspartate <=> GDP + Orthophosphate + N6-(1,2-Dicarboxyethyl)-AMP (R01135, EC 6.3.4.4). Catalysed by adenylosuccinate synthase: LV28_02280, LV28_16830, LV28_24375.
(2) N6-(1,2-Dicarboxyethyl)-AMP => AMP. N6-(1,2-Dicarboxyethyl)-AMP <=> Fumarate + AMP (R01083, EC 4.3.2.2). Catalysed by adenylosuccinate lyase: LV28_18715.
(3) AMP <=> ADP. ATP + AMP <=> 2 ADP (R00127, EC 2.7.4.3). Catalysed by adenylate kinase: LV28_09045.
(4) ADP <=> ATP. ATP + NDP <=> ADP + Nucleoside triphosphate (R00331, EC 2.7.4.6). Catalysed by nucleoside-diphosphate kinase: LV28_24305.

Reaction sequence 7:
(1) GMP => Guanosine. GMP + H2O <=> Guanosine + Orthophosphate (R01227, EC 3.1.3.5). Catalysed by 5'-nucleotidase: LV28_18230; 5'/3'-nucleotidase: LV28_24270.
(2) Guanosine <=> Guanine. Guanosine + Orthophosphate <=> Guanine + alpha-D-Ribose 1-phosphate (R02147, EC 2.4.2.1). Catalysed by purine-nucleoside/S-methyl-5'-thioadenosine phosphorylase / adenosine deaminase: LV28_03895; purine/pyrimidine-nucleoside phosphorylase: LV28_09085.
(3) Guanine => Xanthine. Guanine + H2O <=> Xanthine + Ammonia (R01676, EC 3.5.4.3). Catalysed by guanine deaminase: LV28_06565.
(4) Xanthine => Urate. Reaction R02103 (LV28_06540, LV28_06545), as in step 7 of reaction sequence 5.

Further reactions:
* AMP => Adenine. AMP + H2O <=> Adenine + D-Ribose 5-phosphate (R00182, EC 3.2.2.4). Catalysed by AMP nucleosidase: LV28_20425.
* Adenine <=> AMP. AMP + Diphosphate <=> Adenine + 5-Phospho-alpha-D-ribose 1-diphosphate (R00190, EC 2.4.2.7). Catalysed by adenine phosphoribosyltransferase: LV28_17135.
* Adenine => Hypoxanthine. Adenine + H2O <=> Hypoxanthine + Ammonia (R01244, EC 3.5.4.2). Catalysed by adenine deaminase: LV28_06555.
* Hypoxanthine => IMP. IMP + Diphosphate <=> Hypoxanthine + 5-Phospho-alpha-D-ribose 1-diphosphate (R01132, EC 2.4.2.8). Catalysed by hypoxanthine phosphoribosyltransferase: LV28_11280.
* dGTP => Deoxyguanosine. dGTP + H2O <=> Deoxyguanosine + Triphosphate (R01856, EC 3.1.5.1). Catalysed by dGTPase: LV28_12700.
* dGMP => Deoxyguanosine. dGMP + H2O <=> Deoxyguanosine + Orthophosphate (R01968, EC 3.1.3.5). Catalysed by 5'-nucleotidase: LV28_18230; 5'/3'-nucleotidase: LV28_24270.
* Guanine => GMP. GMP + Diphosphate <=> Guanine + 5-Phospho-alpha-D-ribose 1-diphosphate (R01229, EC 2.4.2.8). Catalysed by hypoxanthine phosphoribosyltransferase: LV28_11280.
* dGMP <=> dGDP. ATP + dGMP <=> ADP + dGDP (R02090, EC 2.7.4.8). Catalysed by guanylate kinase: LV28_04835.
* Cytosine => Uracil. Cytosine + H2O <=> Uracil + Ammonia (R00974, EC 3.5.4.1). Catalysed by cytosine/creatinine deaminase: LV28_02820.
* Uracil => UMP. UMP + Diphosphate <=> Uracil + 5-Phospho-alpha-D-ribose 1-diphosphate (R00966, EC 2.4.2.9). Catalysed by uracil phosphoribosyltransferase: LV28_08395.
* UMP => Uridine. UMP + H2O <=> Uridine + Orthophosphate (R00963, EC 3.1.3.5). Catalysed by 5'-nucleotidase: LV28_18230; 5'/3'-nucleotidase: LV28_24270.
* Uridine <=> Uracil. Uridine + Orthophosphate <=> Uracil + alpha-D-Ribose 1-phosphate (R01876, EC 2.4.2.2). Catalysed by purine/pyrimidine-nucleoside phosphorylase: LV28_09085.
* CMP => Cytidine. CMP + H2O <=> Cytidine + Orthophosphate (R00511, EC 3.1.3.5). Catalysed by 5'-nucleotidase: LV28_18230; 5'/3'-nucleotidase: LV28_24270.
* CMP <=> CDP. ATP + CMP <=> ADP + CDP (R00512, EC 2.7.4.25). Catalysed by CMP/dCMP kinase: LV28_20880.
* Cytidine <=> Cytosine. Cytidine + Orthophosphate <=> Cytosine + alpha-D-Ribose 1-phosphate (R02296, EC 2.4.2.2). Catalysed by purine/pyrimidine-nucleoside phosphorylase: LV28_09085.
* dUMP => dUDP. ATP + dUMP <=> ADP + dUDP (R02098, EC 2.7.4.9). Catalysed by dTMP kinase: tmk.
* dUMP => Deoxyuridine. dUMP + H2O <=> Deoxyuridine + Orthophosphate (R02102, EC 3.1.3.5). Catalysed by 5'-nucleotidase: LV28_18230; 5'/3'-nucleotidase: LV28_24270.
* dCMP => Deoxycytidine. dCMP + H2O <=> Deoxycytidine + Orthophosphate (R01664, EC 3.1.3.5). Catalysed by 5'-nucleotidase: LV28_18230; 5'/3'-nucleotidase: LV28_24270.
* dCMP <=> dCDP. ATP + dCMP <=> ADP + dCDP (R01665, EC 2.7.4.25). Catalysed by CMP/dCMP kinase: LV28_20880.
* dCTP => dUTP. dCTP + H2O <=> dUTP + Ammonia (R02325, EC 3.5.4.13). Catalysed by dCTP deaminase: dcd (LV28_21120).
* dTMP => Thymidine. dTMP + H2O <=> Thymidine + Orthophosphate (R01569, EC 3.1.3.5). Catalysed by 5'-nucleotidase: LV28_18230; 5'/3'-nucleotidase: LV28_24270.
* Thymidine <=> Thymine. Thymidine + Orthophosphate <=> Thymine + 2-Deoxy-D-ribose 1-phosphate (R01570, EC 2.4.2.2, 2.4.2.4). Catalysed by thymidine phosphorylase: LV28_02195; purine/pyrimidine-nucleoside phosphorylase: LV28_09085.
* dTTP => dTMP. dTTP + H2O <=> dTMP + Diphosphate (R11323, EC 3.6.1.-). Catalysed by nucleoside triphosphate pyrophosphatase: LV28_08470.
* Adenosine <=> AMP. ATP + Adenosine <=> ADP + AMP (R00185, EC 2.7.1.20). Catalysed by adenosine kinase: LV28_11225.
* Adenosine <=> Adenine. Adenosine + Orthophosphate <=> Adenine + alpha-D-Ribose 1-phosphate (R01561, EC 2.4.2.1). Catalysed by purine-nucleoside/S-methyl-5'-thioadenosine phosphorylase / adenosine deaminase: LV28_03895; purine/pyrimidine-nucleoside phosphorylase: LV28_09085.
* Xanthine => Xanthosine 5'-phosphate. Xanthosine 5'-phosphate + Diphosphate <=> Xanthine + 5-Phospho-alpha-D-ribose 1-diphosphate (R02142, EC 2.4.2.8). Catalysed by hypoxanthine phosphoribosyltransferase: LV28_11280.
* Xanthosine 5'-phosphate => Xanthosine. Xanthosine 5'-phosphate + H2O <=> Xanthosine + Orthophosphate (R02719, EC 3.1.3.5). Catalysed by 5'-nucleotidase: LV28_18230; 5'/3'-nucleotidase: LV28_24270.
* Xanthosine <=> Xanthine. Xanthosine + Orthophosphate <=> Xanthine + alpha-D-Ribose 1-phosphate (R02297, EC 2.4.2.1). Catalysed by purine/pyrimidine-nucleoside phosphorylase: LV28_09085.
* UTP => UMP. UTP + H2O <=> UMP + Diphosphate (R00662, EC 3.6.1.-). Catalysed by nucleoside triphosphate pyrophosphatase: LV28_08470.
* CTP => CMP. CTP + H2O <=> CMP + Diphosphate (R00515, EC 3.6.1.-). Catalysed by nucleoside triphosphate pyrophosphatase: LV28_08470.
* XTP => Xanthosine 5'-phosphate. XTP + H2O <=> Xanthosine 5'-phosphate + Diphosphate (R02720, EC 3.6.1.66). Catalysed by XTP/dITP diphosphohydrolase: LV28_04850.
* dIDP <=> dITP. ATP + dIDP <=> ADP + dITP (R03530, EC 2.7.4.6). Catalysed by nucleoside-diphosphate kinase: LV28_24305.
* dITP => 2'-Deoxyinosine 5'-phosphate. dITP + H2O <=> 2'-Deoxyinosine 5'-phosphate + Diphosphate (R03531, EC 3.6.1.66). Catalysed by XTP/dITP diphosphohydrolase: LV28_04850.
* 2'-Deoxyinosine 5'-phosphate => Deoxyinosine. 2'-Deoxyinosine 5'-phosphate + H2O <=> Deoxyinosine + Orthophosphate (R12958, EC 3.1.3.5). Catalysed by 5'-nucleotidase: LV28_18230; 5'/3'-nucleotidase: LV28_24270.
* IDP <=> ITP. ATP + IDP <=> ADP + ITP (R00722, EC 2.7.4.6). Catalysed by nucleoside-diphosphate kinase: LV28_24305.
* dAMP <=> dADP. ATP + dAMP <=> ADP + dADP (R01547, EC 2.7.4.3). Catalysed by adenylate kinase: LV28_09045.
* dAMP => Deoxyadenosine. dAMP + H2O <=> Deoxyadenosine + Orthophosphate (R02088, EC 3.1.3.5). Catalysed by 5'-nucleotidase: LV28_18230; 5'/3'-nucleotidase: LV28_24270.

The pathway described above: Nucleotide metabolism - Pandoraea pnomenusa DSM 16536
KEGG pathway ppnm01232
Class: Pathway map

Modules complete in this genome:
* Adenine ribonucleotide biosynthesis, IMP => ADP,ATP (M00049)
* Guanine ribonucleotide biosynthesis, IMP => GDP,GTP (M00050)
* Pyrimidine ribonucleotide biosynthesis, UMP => UDP/UTP,CDP/CTP (M00052)
* Deoxyribonucleotide biosynthesis, ADP/GDP/CDP/UDP => dATP/dGTP/dCTP/dUTP (M00053)
* Pyrimidine deoxyribonucleotide biosynthesis, UDP => dTTP (M00938)
* Guanine ribonucleotide degradation, GMP => Urate (M00959)
* Adenine ribonucleotide degradation, AMP => Urate (M00958)
